1095772.3 (emmamglass/ProbioticsAndWomensHealth): Glycolysis / Gluconeogenesis
Organism: Timonella senegalensis JC301
29 reactions and 53 genes.
The model file names no subsystems; reactions are grouped by the subsystem or pathway that their identifiers have in BiGG, VMH, KEGG or MetaCyc, so a group may be only a fragment of its pathway.
Identifiers like stur:STURON_00823 are KEGG genes, often of other species, which seem to stand in for this genome's matching genes.

- Glucose-1-phosphate ⇌ D-glucose-6-phosphate in the cytosol. Phosphoglucomutase (EC 5.4.2.2, 5.4.2.5), encoded by stur:STURON_00823 or ske:Sked_01520.
- D-glucose-6-phosphate ⇌ beta-D-Glucose 6-phosphate in the cytosol. Glucose-6-Phosphate Isomerase (EC 5.1.3.15, 5.3.1.9), encoded by vei:Veis_4222 or jde:Jden_0370 or jde:Jden_0126.
- beta-D-Glucose + ATP ⇌ beta-D-Glucose 6-phosphate + ADP + H+ in the cytosol. Glucokinase (EC 2.7.1.1, 2.7.1.2), encoded by dai:Desaci_1033 or jde:Jden_1441 or art:Arth_0580 or jde:Jden_0238 or txy:Thexy_1123 or plw:D5F53_09795 or air:NCTC12972_01082 or jal:BZG29_12375 or myl:C3E77_01360 or aer:AERYTH_10665 or sen:SACE_1700 or pbj:VN24_06690 or gvi:gll3630.
- beta-D-Glucose 6-phosphate ⇌ D-fructose-6-phosphate in the cytosol. Glucose-6-Phosphate Isomerase (EC 5.3.1.9), encoded by vei:Veis_4222 or jde:Jden_0370.
- ALPHA-D-GLUCOSE + ATP ⇌ 6-O-phosphonato-alpha-D-glucopyranose + ADP + H+ in the cytosol. ATP:alpha-D-glucose 6-phosphotransferase (EC 2.7.1.1, 2.7.1.2), encoded by dai:Desaci_1033 or jde:Jden_1441 or art:Arth_0580 or jde:Jden_0238 or txy:Thexy_1123 or plw:D5F53_09795 or air:NCTC12972_01082 or jal:BZG29_12375 or myl:C3E77_01360 or aer:AERYTH_10665 or sen:SACE_1700 or pbj:VN24_06690 or gvi:gll3630.
- 6-O-phosphonato-alpha-D-glucopyranose ⇌ 6-O-phosphonato-beta-D-fructofuranose in the cytosol. RXN-6182 (EC 5.3.1.9), encoded by vei:Veis_4222 or jde:Jden_0370.
- ATP + 6-O-phosphonato-beta-D-fructofuranose ⇌ ADP + H+ + 1,6-di-O-phosphonato-beta-D-fructofuranose in the cytosol. 6-phosphofructokinase (EC 2.7.1.11), encoded by jde:Jden_1228.
- 1,6-di-O-phosphonato-beta-D-fructofuranose ⇌ Glycerone-phosphate + Glyceraldehyde3-phosphate in the cytosol. 1,6-Diphosphofructose aldolase (EC 4.1.2.13), encoded by dov:DSCO28_33870 or oek:FFI11_009410 or hlr:HALLA_07800 or ido:I598_2078.
- Glyceraldehyde3-phosphate ⇌ Glycerone-phosphate in the cytosol. Triosephosphate Isomerase (EC 5.3.1.1), encoded by jde:Jden_1258.
- NAD + Phosphate + Glyceraldehyde3-phosphate ⇌ NADH + H+ + 1,3-Bisphospho-D-glycerate in the cytosol. 3-phosphoglyceraldehyde dehydrogenase (EC 1.2.1.12, 1.2.1.59), encoded by xyk:GT347_12830 or jde:Jden_1256.
- 3-Phosphoglycerate + ATP ⇌ 1,3-Bisphospho-D-glycerate + ADP in the cytosol. 3-PGK (EC 2.7.2.3), encoded by jde:Jden_1257.
- Protein N-pros-phosphohistidine + ALPHA-D-GLUCOSE ⇌ Protein histidine + 6-O-phosphonato-alpha-D-glucopyranose in the cytosol. Protein-N(pai)-phosphohistidine:sugar N(pai)-phosphotransferase (EC 2.7.1.69), encoded by ske:Sked_24610.
- Salicin + Protein N-pros-phosphohistidine ⇌ Salicin-6P + Protein histidine in the cytosol. Protein-N(pai)-phosphohistidine:sugar N(pai)-phosphotransferase (EC 2.7.1.69), encoded by ske:Sked_24610.
- Ursin + Protein N-pros-phosphohistidine ⇌ Arbutin-6P + Protein histidine in the cytosol. Protein-N(pai)-phosphohistidine:sugar N(pai)-phosphotransferase (EC 2.7.1.69), encoded by ske:Sked_24610.
- 3-Phosphoglycerate ⇌ 2-Phospho-D-glycerate in the cytosol. 2-Phospho-D-glycerate 2,3-phosphomutase (EC 5.4.2.1, 5.4.2.11, 5.4.2.12), encoded by bcho:BcFMB_06125 or jde:Jden_2086 or mtw:CQW49_16905.
- 2-Phospho-D-glycerate ⇌ H2O + Phosphoenolpyruvate in the cytosol. 14-3-2-protein (EC 4.2.1.11), encoded by jde:Jden_1924.
- Oxaloacetate + GTP ⇌ CO2 + GDP + Phosphoenolpyruvate in the cytosol. Gtp:Oxaloacetate Carboxy-Lyase (Adding Gtp;Phosphoenolpyruvate-Forming) (EC 4.1.1.32), encoded by tbz:BK011_03200 or oek:FFI11_007660.
- ADP + Phosphoenolpyruvate + H+ ⇌ ATP + Pyruvate in the cytosol. ATP:pyruvate 2-O-phosphotransferase (EC 2.7.1.40), encoded by jde:Jden_1221.
- Pyruvate + TPP + H+ → CO2 + 2-Hydroxyethyl-ThPP in the cytosol. pyruvate dehydrogenase E1 component alpha subunit (EC 1.2.4.1, 2.2.1.6, 4.1.1.1), encoded by jde:Jden_1710 or jde:Jden_1709 or jde:Jden_1512 or jde:Jden_2467 or jde:Jden_2468.
- Lipoamide + 2-Hydroxyethyl-ThPP ⇌ TPP + S-Acetyldihydrolipoamide in the cytosol. 2-(alpha-Hydroxyethyl)thiamine diphosphate:lipoamide (EC 1.2.4.1), encoded by jde:Jden_1512 or jde:Jden_2467 or jde:Jden_2468.
- Acetyl-CoA + Dihydrolipoamide ⇌ S-Acetyldihydrolipoamide + CoA in the cytosol. DIHYDLIPACETRANS-RXN (EC 2.3.1.12), encoded by jde:Jden_2466.
- L-Lactate + NAD ⇌ NADH + Pyruvate + H+ in the cytosol. (S)-Lactate:NAD+ oxidoreductase (EC 1.1.1.27), encoded by jde:Jden_1053.
- Ethanol + NAD ⇌ NADH + H+ + Acetaldehyde in the cytosol. ALCOHOL-DEHYDROG-RXN (EC 1.1.1.1, 1.1.1.71), encoded by sanw:G7063_10595 or std:SPPN_10495.
- H2O + NAD + Acetaldehyde ⇌ NADH + Acetate + 2 H+ in the cytosol. Aldehyde Dehydrogenase, Putative (Aldh) (EC 1.2.1.3, 1.2.1.5), encoded by nal:B005_4874.
- ATP + CoA + Acetate → Acetyl-CoA + PPi + AMP + H+ in the cytosol. Acetyl-Coa Synthetase (EC 6.2.1.1), encoded by abf:AMK58_23185 or oek:FFI11_006650.
- ATP + CoA + Acetate ⇌ ADP + Phosphate + Acetyl-CoA in the cytosol. Acetate--Coa Ligase (Adp-Forming) (EC 6.2.1.13), encoded by thm:CL1_1587.
- NAD + Dihydrolipoamide-E ⇌ Enzyme N6-(lipoyl)lysine + NADH + H+ in the cytosol. Enzyme N6-(Dihydrolipoyl)Lysine:Nad+ Oxidoreductase; Dihydrolipoyl Dehydrogenase (EC 1.8.1.4), encoded by cthm:CFE_2278 or jde:Jden_1475.
- D-Glucose ⇌ beta-D-Glucose in the cytosol. Aldose 1-epimerase (EC 5.1.3.3), encoded by jde:Jden_0726 or poc:NCTC13071_00871 or pdn:HMPREF9137_1999.
- Oxaloacetate + ITP → CO2 + Phosphoenolpyruvate + IDP in the cytosol. Itp:Oxaloacetate Carboxy-Lyase (Adding Itp; Phosphoenolpyruvate-Forming) (EC 4.1.1.32), encoded by tbz:BK011_03200 or oek:FFI11_007660.

Genes: abf:AMK58_23185, oek:FFI11_006650, stur:STURON_00823, ske:Sked_01520, dai:Desaci_1033, jde:Jden_1441, art:Arth_0580, jde:Jden_0238, txy:Thexy_1123, plw:D5F53_09795, air:NCTC12972_01082, jal:BZG29_12375, myl:C3E77_01360, aer:AERYTH_10665, sen:SACE_1700, pbj:VN24_06690, gvi:gll3630, jde:Jden_1257, bcho:BcFMB_06125, jde:Jden_2086, mtw:CQW49_16905, dov:DSCO28_33870, oek:FFI11_009410, hlr:HALLA_07800, ido:I598_2078, sanw:G7063_10595, std:SPPN_10495, jde:Jden_1710, jde:Jden_1709, jde:Jden_1512, jde:Jden_2467, jde:Jden_2468, nal:B005_4874, cthm:CFE_2278, jde:Jden_1475, jde:Jden_0726, poc:NCTC13071_00871, pdn:HMPREF9137_1999, vei:Veis_4222, jde:Jden_0370, jde:Jden_0126, ske:Sked_24610, tbz:BK011_03200, oek:FFI11_007660, jde:Jden_1053, jde:Jden_2466, xyk:GT347_12830, jde:Jden_1256, jde:Jden_1258, jde:Jden_1924, thm:CL1_1587, jde:Jden_1221, jde:Jden_1228